Pathway: Metabolic pathways - Blastococcus saxobsidens (part 1 of 8)
KEGG pathway bsd01100
Organism: Blastococcus saxobsidens (Prokaryotes > Bacteria > Actinomycetota > Blastococcus)
Derived from the reference map by orthology, which does not show that the pathway is active here.
Class: Pathway map

beta-Oxidation (module M00087, complete in this genome):
1) Palmitoyl-CoA <=> trans-Hexadec-2-enoyl-CoA. Palmitoyl-CoA + FAD <=> trans-Hexadec-2-enoyl-CoA + FADH2 (R01279, EC 1.3.3.6, 1.3.8.7, 1.3.8.8). Catalysed by acyl-CoA oxidase: BLASA_0275; acyl-CoA dehydrogenase: BLASA_1536, BLASA_2740, BLASA_3566, BLASA_3588, BLASA_4854, BLASA_4879; long-chain-acyl-CoA dehydrogenase: BLASA_1236.
2) trans-Hexadec-2-enoyl-CoA <=> (S)-3-Hydroxyhexadecanoyl-CoA. (S)-3-Hydroxyhexadecanoyl-CoA <=> trans-Hexadec-2-enoyl-CoA + H2O (R04738, EC 4.2.1.17). Catalysed by enoyl-CoA hydratase: BLASA_3568; 3-hydroxyacyl-CoA dehydrogenase / enoyl-CoA hydratase / 3-hydroxybutyryl-CoA epimerase: fadJ (BLASA_1239).
3) (S)-3-Hydroxyhexadecanoyl-CoA <=> 3-Oxopalmitoyl-CoA. (S)-3-Hydroxyhexadecanoyl-CoA + NAD+ <=> 3-Oxopalmitoyl-CoA + NADH + H+ (R04737, EC 1.1.1.35). Catalysed by 3-hydroxyacyl-CoA dehydrogenase / enoyl-CoA hydratase / 3-hydroxybutyryl-CoA epimerase: fadJ.
4) 3-Oxopalmitoyl-CoA <=> Tetradecanoyl-CoA + Acetyl-CoA. Tetradecanoyl-CoA + Acetyl-CoA <=> CoA + 3-Oxopalmitoyl-CoA (R03991, EC 2.3.1.16). Catalysed by acetyl-CoA acyltransferase: BLASA_0032.
5) Tetradecanoyl-CoA <=> trans-Tetradec-2-enoyl-CoA. Tetradecanoyl-CoA + FAD <=> trans-Tetradec-2-enoyl-CoA + FADH2 (R03990, EC 1.3.3.6, 1.3.8.7, 1.3.8.8). Catalysed by acyl-CoA oxidase: BLASA_0275; acyl-CoA dehydrogenase: BLASA_1536, BLASA_2740, BLASA_3566, BLASA_3588, BLASA_4854, BLASA_4879; long-chain-acyl-CoA dehydrogenase: BLASA_1236.
6) trans-Tetradec-2-enoyl-CoA <=> (S)-3-Hydroxytetradecanoyl-CoA. (S)-3-Hydroxytetradecanoyl-CoA <=> trans-Tetradec-2-enoyl-CoA + H2O (R04740, EC 4.2.1.17). Catalysed by enoyl-CoA hydratase: BLASA_3568; 3-hydroxyacyl-CoA dehydrogenase / enoyl-CoA hydratase / 3-hydroxybutyryl-CoA epimerase: fadJ.
7) (S)-3-Hydroxytetradecanoyl-CoA <=> 3-Oxotetradecanoyl-CoA. (S)-3-Hydroxytetradecanoyl-CoA + NAD+ <=> 3-Oxotetradecanoyl-CoA + NADH (R04739, EC 1.1.1.35). Catalysed by 3-hydroxyacyl-CoA dehydrogenase / enoyl-CoA hydratase / 3-hydroxybutyryl-CoA epimerase: fadJ.
8) 3-Oxotetradecanoyl-CoA <=> Lauroyl-CoA + Acetyl-CoA. Lauroyl-CoA + Acetyl-CoA <=> CoA + 3-Oxotetradecanoyl-CoA (R03858, EC 2.3.1.16). Catalysed by acetyl-CoA acyltransferase: BLASA_0032.
9) Lauroyl-CoA <=> 2-trans-Dodecenoyl-CoA. Lauroyl-CoA + FAD <=> 2-trans-Dodecenoyl-CoA + FADH2 (R03857, EC 1.3.3.6, 1.3.8.7, 1.3.8.8). Catalysed by acyl-CoA oxidase: BLASA_0275; acyl-CoA dehydrogenase: BLASA_1536, BLASA_2740, BLASA_3566, BLASA_3588, BLASA_4854, BLASA_4879; long-chain-acyl-CoA dehydrogenase: BLASA_1236.
10) 2-trans-Dodecenoyl-CoA <=> (S)-3-Hydroxydodecanoyl-CoA. (S)-3-Hydroxydodecanoyl-CoA <=> 2-trans-Dodecenoyl-CoA + H2O (R04170, EC 4.2.1.17). Catalysed by enoyl-CoA hydratase: BLASA_3568; 3-hydroxyacyl-CoA dehydrogenase / enoyl-CoA hydratase / 3-hydroxybutyryl-CoA epimerase: fadJ.
11) (S)-3-Hydroxydodecanoyl-CoA <=> 3-Oxododecanoyl-CoA. (S)-3-Hydroxydodecanoyl-CoA + NAD+ <=> 3-Oxododecanoyl-CoA + NADH + H+ (R04741, EC 1.1.1.35). Catalysed by 3-hydroxyacyl-CoA dehydrogenase / enoyl-CoA hydratase / 3-hydroxybutyryl-CoA epimerase: fadJ.
12) 3-Oxododecanoyl-CoA <=> Decanoyl-CoA + Acetyl-CoA. Decanoyl-CoA + Acetyl-CoA <=> CoA + 3-Oxododecanoyl-CoA (R04742, EC 2.3.1.16). Catalysed by acetyl-CoA acyltransferase: BLASA_0032.
13) Decanoyl-CoA <=> trans-Dec-2-enoyl-CoA. Decanoyl-CoA + FAD <=> trans-Dec-2-enoyl-CoA + FADH2 (R04754, EC 1.3.3.6, 1.3.8.7, 1.3.8.8). Catalysed by acyl-CoA oxidase: BLASA_0275; acyl-CoA dehydrogenase: BLASA_1536, BLASA_2740, BLASA_3566, BLASA_3588, BLASA_4854, BLASA_4879; long-chain-acyl-CoA dehydrogenase: BLASA_1236.
14) trans-Dec-2-enoyl-CoA <=> (S)-Hydroxydecanoyl-CoA. (S)-Hydroxydecanoyl-CoA <=> trans-Dec-2-enoyl-CoA + H2O (R04744, EC 4.2.1.17). Catalysed by enoyl-CoA hydratase: BLASA_3568; 3-hydroxyacyl-CoA dehydrogenase / enoyl-CoA hydratase / 3-hydroxybutyryl-CoA epimerase: fadJ.
15) (S)-Hydroxydecanoyl-CoA <=> 3-Oxodecanoyl-CoA. Reaction R04743. No gene is listed for this step.
16) 3-Oxodecanoyl-CoA <=> Octanoyl-CoA + Acetyl-CoA. Octanoyl-CoA + Acetyl-CoA <=> CoA + 3-Oxodecanoyl-CoA (R03778, EC 2.3.1.16). Catalysed by acetyl-CoA acyltransferase: BLASA_0032.
17) Octanoyl-CoA <=> trans-Oct-2-enoyl-CoA. Octanoyl-CoA + FAD <=> trans-Oct-2-enoyl-CoA + FADH2 (R03777, EC 1.3.3.6, 1.3.8.7, 1.3.8.8). Catalysed by acyl-CoA oxidase: BLASA_0275; acyl-CoA dehydrogenase: BLASA_1536, BLASA_2740, BLASA_3566, BLASA_3588, BLASA_4854, BLASA_4879; long-chain-acyl-CoA dehydrogenase: BLASA_1236.
18) trans-Oct-2-enoyl-CoA <=> (S)-3-Hydroxyoctanoyl-CoA. (S)-3-Hydroxyoctanoyl-CoA <=> trans-Oct-2-enoyl-CoA + H2O (R04746, EC 4.2.1.17). Catalysed by enoyl-CoA hydratase: BLASA_3568; 3-hydroxyacyl-CoA dehydrogenase / enoyl-CoA hydratase / 3-hydroxybutyryl-CoA epimerase: fadJ.
19) (S)-3-Hydroxyoctanoyl-CoA <=> 3-Oxooctanoyl-CoA. (S)-3-Hydroxyoctanoyl-CoA + NAD+ <=> 3-Oxooctanoyl-CoA + NADH + H+ (R04745, EC 1.1.1.35). Catalysed by 3-hydroxyacyl-CoA dehydrogenase / enoyl-CoA hydratase / 3-hydroxybutyryl-CoA epimerase: fadJ.
20) 3-Oxooctanoyl-CoA <=> Hexanoyl-CoA + Acetyl-CoA. Hexanoyl-CoA + Acetyl-CoA <=> CoA + 3-Oxooctanoyl-CoA (R04747, EC 2.3.1.16). Catalysed by acetyl-CoA acyltransferase: BLASA_0032.
21) Hexanoyl-CoA <=> trans-Hex-2-enoyl-CoA. Hexanoyl-CoA + FAD <=> trans-Hex-2-enoyl-CoA + FADH2 (R04751, EC 1.3.3.6, 1.3.8.7, 1.3.8.8). Catalysed by acyl-CoA oxidase: BLASA_0275; acyl-CoA dehydrogenase: BLASA_1536, BLASA_2740, BLASA_3566, BLASA_3588, BLASA_4854, BLASA_4879; long-chain-acyl-CoA dehydrogenase: BLASA_1236.
22) trans-Hex-2-enoyl-CoA <=> (S)-Hydroxyhexanoyl-CoA. (S)-Hydroxyhexanoyl-CoA <=> trans-Hex-2-enoyl-CoA + H2O (R04749, EC 4.2.1.17). Catalysed by enoyl-CoA hydratase: BLASA_3568; 3-hydroxyacyl-CoA dehydrogenase / enoyl-CoA hydratase / 3-hydroxybutyryl-CoA epimerase: fadJ.
23) (S)-Hydroxyhexanoyl-CoA <=> 3-Oxohexanoyl-CoA. (S)-Hydroxyhexanoyl-CoA + NAD+ <=> 3-Oxohexanoyl-CoA + NADH + H+ (R04748, EC 1.1.1.35). Catalysed by 3-hydroxyacyl-CoA dehydrogenase / enoyl-CoA hydratase / 3-hydroxybutyryl-CoA epimerase: fadJ.
24) 3-Oxohexanoyl-CoA <=> Butanoyl-CoA + Acetyl-CoA. Acetyl-CoA + Butanoyl-CoA <=> CoA + 3-Oxohexanoyl-CoA (R01177, EC 2.3.1.16, 2.3.1.9). Catalysed by acetyl-CoA C-acetyltransferase: fadI (BLASA_0277), fadA (BLASA_0792), phbA (BLASA_3601), BLASA_3896, atoB (BLASA_4376); acetyl-CoA acyltransferase: BLASA_0032.
25) Butanoyl-CoA <=> Crotonoyl-CoA. Butanoyl-CoA + FAD <=> FADH2 + Crotonoyl-CoA (R01175, EC 1.3.3.6, 1.3.8.7). Catalysed by acyl-CoA oxidase: BLASA_0275; acyl-CoA dehydrogenase: BLASA_1536, BLASA_2740, BLASA_3566, BLASA_3588, BLASA_4854, BLASA_4879.
26) Crotonoyl-CoA <=> (S)-3-Hydroxybutanoyl-CoA. (S)-3-Hydroxybutanoyl-CoA <=> Crotonoyl-CoA + H2O (R03026, EC 4.2.1.150, 4.2.1.17). Catalysed by enoyl-CoA hydratase: BLASA_3568; short-chain-enoyl-CoA hydratase: caiD2 (BLASA_3404), BLASA_3432, yngF (BLASA_3662); 3-hydroxyacyl-CoA dehydrogenase / enoyl-CoA hydratase / 3-hydroxybutyryl-CoA epimerase: fadJ.
27) (S)-3-Hydroxybutanoyl-CoA <=> Acetoacetyl-CoA. (S)-3-Hydroxybutanoyl-CoA + NAD+ <=> Acetoacetyl-CoA + NADH + H+ (R01975, EC 1.1.1.35). Catalysed by 3-hydroxyacyl-CoA dehydrogenase / enoyl-CoA hydratase / 3-hydroxybutyryl-CoA epimerase: fadJ.
28) Acetoacetyl-CoA <=> Acetyl-CoA. 2 Acetyl-CoA <=> CoA + Acetoacetyl-CoA (R00238, EC 2.3.1.16, 2.3.1.9). Catalysed by acetyl-CoA C-acetyltransferase: fadI, fadA, phbA, BLASA_3896, atoB; acetyl-CoA acyltransferase: BLASA_0032.

Citrate cycle (TCA cycle, Krebs cycle) (module M00009, complete in this genome):
1) Acetyl-CoA + Oxaloacetate <=> Citrate. Citrate + CoA <=> Acetyl-CoA + H2O + Oxaloacetate (R00351, EC 2.3.3.1). Catalysed by citrate synthase: citA (BLASA_0671), gltA (BLASA_0864), BLASA_2970.
2) Citrate <=> Isocitrate. Citrate <=> cis-Aconitate + H2O (R01325, EC 4.2.1.3). Catalysed by aconitate hydratase A / 2-methylisocitrate dehydratase: acnA (BLASA_3197). Then: Isocitrate <=> cis-Aconitate + H2O (R01900, EC 4.2.1.3). Catalysed by aconitate hydratase A / 2-methylisocitrate dehydratase: acnA. Alternatively: Citrate <=> Isocitrate (R01324, EC 4.2.1.3). Catalysed by aconitate hydratase A / 2-methylisocitrate dehydratase: acnA.
3) Isocitrate <=> 2-Oxoglutarate. Isocitrate + NADP+ <=> Oxalosuccinate + NADPH + H+ (R01899, EC 1.1.1.42). Catalysed by isocitrate dehydrogenase: icd (BLASA_4208). Then: Oxalosuccinate <=> 2-Oxoglutarate + CO2 (R00268, EC 1.1.1.42). Catalysed by isocitrate dehydrogenase: icd. Alternatively: Isocitrate + NADP+ <=> 2-Oxoglutarate + CO2 + NADPH + H+ (R00267, EC 1.1.1.42). Catalysed by isocitrate dehydrogenase: icd.
4) 2-Oxoglutarate + Enzyme N6-(lipoyl)lysine => [Dihydrolipoyllysine-residue succinyltransferase] S-succinyldihydrolipoyllysine. 2-Oxoglutarate + Thiamin diphosphate <=> 3-Carboxy-1-hydroxypropyl-ThPP + CO2 (R00621, EC 1.2.4.2). Catalysed by multifunctional 2-oxoglutarate metabolism enzyme: kgd (BLASA_3982). Then: 3-Carboxy-1-hydroxypropyl-ThPP + Enzyme N6-(lipoyl)lysine <=> [Dihydrolipoyllysine-residue succinyltransferase] S-succinyldihydrolipoyllysine + Thiamin diphosphate (R03316, EC 1.2.4.2). Catalysed by multifunctional 2-oxoglutarate metabolism enzyme: kgd. Alternatively: 2-Oxoglutarate + Enzyme N6-(lipoyl)lysine <=> [Dihydrolipoyllysine-residue succinyltransferase] S-succinyldihydrolipoyllysine + CO2 (R01700, EC 1.2.4.2). Catalysed by multifunctional 2-oxoglutarate metabolism enzyme: kgd.
5) [Dihydrolipoyllysine-residue succinyltransferase] S-succinyldihydrolipoyllysine => Succinyl-CoA + Enzyme N6-(dihydrolipoyl)lysine. Succinyl-CoA + Enzyme N6-(dihydrolipoyl)lysine <=> CoA + [Dihydrolipoyllysine-residue succinyltransferase] S-succinyldihydrolipoyllysine (R02570, EC 2.3.1.61). Catalysed by multifunctional 2-oxoglutarate metabolism enzyme: kgd.
6) Enzyme N6-(dihydrolipoyl)lysine <=> Enzyme N6-(lipoyl)lysine. Enzyme N6-(dihydrolipoyl)lysine + NAD+ <=> Enzyme N6-(lipoyl)lysine + NADH + H+ (R07618, EC 1.8.1.4). Catalysed by dihydrolipoyl dehydrogenase: bfmBC (BLASA_2089).
- Alternative to steps 4-5: 2-Oxoglutarate <=> Succinyl-CoA. 2 Reduced ferredoxin + Succinyl-CoA + CO2 + 2 H+ <=> 2 Oxidized ferredoxin + 2-Oxoglutarate + CoA (R01197, EC 1.2.7.11, 1.2.7.3). Catalysed by 2-oxoglutarate/2-oxoacid ferredoxin oxidoreductase subunit alpha: korA (BLASA_4433); 2-oxoglutarate/2-oxoacid ferredoxin oxidoreductase subunit beta: korB (BLASA_4434).
7) Succinyl-CoA <=> Succinate. ATP + Succinate + CoA <=> ADP + Orthophosphate + Succinyl-CoA (R00405, EC 6.2.1.5). Catalysed by succinyl-CoA synthetase alpha subunit: sucD2 (BLASA_3412), sucD3 (BLASA_4218); succinyl-CoA synthetase beta subunit: BLASA_3413, sucC (BLASA_4219).
8) Succinate <=> Fumarate. Quinone + Succinate <=> Hydroquinone + Fumarate (R02164, EC 1.3.5.1). Catalysed by succinate dehydrogenase flavoprotein subunit: sdhA (BLASA_0916); succinate dehydrogenase iron-sulfur subunit: sdhB (BLASA_0915); succinate dehydrogenase cytochrome b subunit: sdhC (BLASA_0917).
9) Fumarate <=> (S)-Malate. (S)-Malate <=> Fumarate + H2O (R01082, EC 4.2.1.2). Catalysed by fumarate hydratase, class II: fumC (BLASA_0865).
10) (S)-Malate <=> Oxaloacetate. (S)-Malate + NAD+ <=> Oxaloacetate + NADH + H+ (R00342, EC 1.1.1.37). Catalysed by malate dehydrogenase: mdh (BLASA_4209). Alternatively: (S)-Malate + Quinone <=> Oxaloacetate + Hydroquinone (R00361, EC 1.1.5.4). Catalysed by malate dehydrogenase (quinone): BLASA_1686, mqo (BLASA_4614).

Pentose phosphate pathway (Pentose phosphate cycle) (module M00004, complete in this genome):
1) beta-D-Glucose 6-phosphate <=> D-Glucono-1,5-lactone 6-phosphate. beta-D-Glucose 6-phosphate + NADP+ <=> D-Glucono-1,5-lactone 6-phosphate + NADPH + H+ (R02736, EC 1.1.1.363, 1.1.1.49). Catalysed by glucose-6-phosphate 1-dehydrogenase: zwf (BLASA_3230), BLASA_4951. Alternatively: beta-D-Glucose 6-phosphate + NAD+ <=> D-Glucono-1,5-lactone 6-phosphate + NADH + H+ (R10907, EC 1.1.1.363). Catalysed by glucose-6-phosphate 1-dehydrogenase: zwf, BLASA_4951.
2) D-Glucono-1,5-lactone 6-phosphate <=> 6-Phospho-D-gluconate. D-Glucono-1,5-lactone 6-phosphate + H2O <=> 6-Phospho-D-gluconate (R02035, EC 3.1.1.31). Catalysed by 6-phosphogluconolactonase: pgl (BLASA_3232).
3) 6-Phospho-D-gluconate <=> D-Ribulose 5-phosphate. 6-Phospho-D-gluconate + NADP+ <=> D-Ribulose 5-phosphate + CO2 + NADPH + H+ (R01528, EC 1.1.1.44). Catalysed by 6-phosphogluconate dehydrogenase: gndA (BLASA_0004). Alternatively: 6-Phospho-D-gluconate + NAD+ <=> D-Ribulose 5-phosphate + CO2 + NADH + H+ (R10221, EC 1.1.1.343). Catalysed by 6-phosphogluconate dehydrogenase: gndA.
4) D-Ribulose 5-phosphate <=> D-Xylulose 5-phosphate (R01529, EC 5.1.3.1). Catalysed by ribulose-phosphate 3-epimerase: rpe (BLASA_2377).
5) From the product of step 3: D-Ribulose 5-phosphate <=> D-Ribose 5-phosphate. D-Ribose 5-phosphate <=> D-Ribulose 5-phosphate (R01056, EC 5.3.1.6). Catalysed by ribose 5-phosphate isomerase B: rpiB (BLASA_1340).
6) D-Ribose 5-phosphate + D-Xylulose 5-phosphate <=> Sedoheptulose 7-phosphate + D-Glyceraldehyde 3-phosphate. Sedoheptulose 7-phosphate + D-Glyceraldehyde 3-phosphate <=> D-Ribose 5-phosphate + D-Xylulose 5-phosphate (R01641, EC 2.2.1.1). Catalysed by transketolase: tkt (BLASA_3227).
7) Sedoheptulose 7-phosphate + D-Glyceraldehyde 3-phosphate <=> D-Erythrose 4-phosphate + D-Fructose 6-phosphate (R08575, EC 2.2.1.2). Catalysed by transaldolase: tal (BLASA_3228).
8) D-Erythrose 4-phosphate + D-Xylulose 5-phosphate <=> D-Fructose 6-phosphate + D-Glyceraldehyde 3-phosphate. D-Fructose 6-phosphate + D-Glyceraldehyde 3-phosphate <=> D-Erythrose 4-phosphate + D-Xylulose 5-phosphate (R01067, EC 2.2.1.1). Catalysed by transketolase: tkt.
9) D-Fructose 6-phosphate <=> alpha-D-Glucose 6-phosphate. alpha-D-Glucose 6-phosphate <=> D-Fructose 6-phosphate (R13199, EC 5.3.1.9). Catalysed by glucose-6-phosphate isomerase: pgi (BLASA_1111).
10) alpha-D-Glucose 6-phosphate <=> beta-D-Glucose 6-phosphate (R02739, EC 5.3.1.9). Catalysed by glucose-6-phosphate isomerase: pgi.

Valine/isoleucine biosynthesis, pyruvate => valine / 2-oxobutanoate => isoleucine (module M00019, complete in this genome):
1) Pyruvate <=> (S)-2-Acetolactate. (S)-2-Acetolactate + CO2 <=> 2 Pyruvate (R00226, EC 2.2.1.6). Catalysed by acetolactate synthase I/II/III large subunit: BLASA_0438, BLASA_0992, ilvI (BLASA_3851); acetolactate synthase I/III small subunit: ilvH (BLASA_3850).
2) (S)-2-Acetolactate <=> 3-Hydroxy-3-methyl-2-oxobutanoic acid (R05071, EC 1.1.1.86). Catalysed by ketol-acid reductoisomerase: ilvC (BLASA_0209), ilvC2 (BLASA_3849).
3) 3-Hydroxy-3-methyl-2-oxobutanoic acid => (R)-2,3-Dihydroxy-3-methylbutanoate. (R)-2,3-Dihydroxy-3-methylbutanoate + NADP+ <=> 3-Hydroxy-3-methyl-2-oxobutanoic acid + NADPH + H+ (R04440, EC 1.1.1.86). Catalysed by ketol-acid reductoisomerase: ilvC, ilvC2.
- Alternative to steps 2-3: (S)-2-Acetolactate => (R)-2,3-Dihydroxy-3-methylbutanoate. (R)-2,3-Dihydroxy-3-methylbutanoate + NADP+ <=> (S)-2-Acetolactate + NADPH + H+ (R04439, EC 1.1.1.86). Catalysed by ketol-acid reductoisomerase: ilvC, ilvC2.
4) (R)-2,3-Dihydroxy-3-methylbutanoate <=> 3-Methyl-2-oxobutanoic acid. (R)-2,3-Dihydroxy-3-methylbutanoate <=> 3-Methyl-2-oxobutanoic acid + H2O (R04441, EC 4.2.1.9). Catalysed by dihydroxy-acid dehydratase: ilvD (BLASA_3853).
5) 3-Methyl-2-oxobutanoic acid <=> L-Valine. L-Valine + 2-Oxoglutarate <=> 3-Methyl-2-oxobutanoic acid + L-Glutamate (R01214, EC 2.6.1.42). Catalysed by branched-chain amino acid aminotransferase: ilvE (BLASA_3734).
6) New starting compound: 2-Oxobutanoate <=> (S)-2-Aceto-2-hydroxybutanoate. Pyruvate + 2-Oxobutanoate <=> (S)-2-Aceto-2-hydroxybutanoate + CO2 (R08648, EC 2.2.1.6). Catalysed by acetolactate synthase I/II/III large subunit: BLASA_0438, BLASA_0992, ilvI; acetolactate synthase I/III small subunit: ilvH.
7) (S)-2-Aceto-2-hydroxybutanoate <=> (R)-3-Hydroxy-3-methyl-2-oxopentanoate (R05069, EC 1.1.1.86). Catalysed by ketol-acid reductoisomerase: ilvC, ilvC2.
8) (R)-3-Hydroxy-3-methyl-2-oxopentanoate => (R)-2,3-Dihydroxy-3-methylpentanoate. (R)-2,3-Dihydroxy-3-methylpentanoate + NADP+ <=> (R)-3-Hydroxy-3-methyl-2-oxopentanoate + NADPH + H+ (R05068, EC 1.1.1.86). Catalysed by ketol-acid reductoisomerase: ilvC, ilvC2.
9) (R)-2,3-Dihydroxy-3-methylpentanoate <=> (S)-3-Methyl-2-oxopentanoic acid. (R)-2,3-Dihydroxy-3-methylpentanoate <=> (S)-3-Methyl-2-oxopentanoic acid + H2O (R05070, EC 4.2.1.9). Catalysed by dihydroxy-acid dehydratase: ilvD.
10) (S)-3-Methyl-2-oxopentanoic acid <=> L-Isoleucine. L-Isoleucine + 2-Oxoglutarate <=> (S)-3-Methyl-2-oxopentanoic acid + L-Glutamate (R02199, EC 2.6.1.42). Catalysed by branched-chain amino acid aminotransferase: ilvE.

De novo purine biosynthesis, PRPP + glutamine => IMP (module M00048, complete in this genome):
1) 5-Phospho-alpha-D-ribose 1-diphosphate + L-Glutamine <=> 5-Phosphoribosylamine. 5-Phosphoribosylamine + Diphosphate + L-Glutamate <=> L-Glutamine + 5-Phospho-alpha-D-ribose 1-diphosphate + H2O (R01072, EC 2.4.2.14). Catalysed by amidophosphoribosyltransferase: purF (BLASA_4640).
2) 5-Phosphoribosylamine <=> 5'-Phosphoribosylglycinamide. ATP + 5-Phosphoribosylamine + Glycine <=> ADP + Orthophosphate + 5'-Phosphoribosylglycinamide (R04144, EC 6.3.4.13). Catalysed by phosphoribosylamine---glycine ligase: purD (BLASA_4655).
3) 5'-Phosphoribosylglycinamide <=> 5'-Phosphoribosyl-N-formylglycinamide. 10-Formyltetrahydrofolate + 5'-Phosphoribosylglycinamide <=> Tetrahydrofolate + 5'-Phosphoribosyl-N-formylglycinamide (R04325, EC 2.1.2.2). Catalysed by phosphoribosylglycinamide formyltransferase 1: purN (BLASA_4215).
4) 5'-Phosphoribosyl-N-formylglycinamide <=> 2-(Formamido)-N1-(5'-phosphoribosyl)acetamidine. ATP + 5'-Phosphoribosyl-N-formylglycinamide + L-Glutamine + H2O <=> ADP + Orthophosphate + 2-(Formamido)-N1-(5'-phosphoribosyl)acetamidine + L-Glutamate (R04463, EC 6.3.5.3). Catalysed by phosphoribosylformylglycinamidine synthase subunit PurS: purS (BLASA_4648); phosphoribosylformylglycinamidine synthase subunit PurQ / glutaminase: purQ (BLASA_4647); phosphoribosylformylglycinamidine synthase subunit PurL: purL (BLASA_4646).
5) 2-(Formamido)-N1-(5'-phosphoribosyl)acetamidine <=> Aminoimidazole ribotide. ATP + 2-(Formamido)-N1-(5'-phosphoribosyl)acetamidine <=> ADP + Orthophosphate + Aminoimidazole ribotide (R04208, EC 6.3.3.1). Catalysed by phosphoribosylformylglycinamidine cyclo-ligase: purM (BLASA_4639).
6) Aminoimidazole ribotide <=> 5-Carboxyamino-1-(5-phospho-D-ribosyl)imidazole. ATP + Aminoimidazole ribotide + HCO3- <=> ADP + Orthophosphate + 5-Carboxyamino-1-(5-phospho-D-ribosyl)imidazole (R07404, EC 6.3.4.18). Catalysed by 5-(carboxyamino)imidazole ribonucleotide synthase: purK (BLASA_4141).
7) 5-Carboxyamino-1-(5-phospho-D-ribosyl)imidazole <=> 1-(5-Phospho-D-ribosyl)-5-amino-4-imidazolecarboxylate (R07405, EC 5.4.99.18). Catalysed by 5-(carboxyamino)imidazole ribonucleotide mutase: purE (BLASA_4140).
8) 1-(5-Phospho-D-ribosyl)-5-amino-4-imidazolecarboxylate <=> 1-(5'-Phosphoribosyl)-5-amino-4-(N-succinocarboxamide)-imidazole. ATP + 1-(5-Phospho-D-ribosyl)-5-amino-4-imidazolecarboxylate + L-Aspartate <=> ADP + Orthophosphate + 1-(5'-Phosphoribosyl)-5-amino-4-(N-succinocarboxamide)-imidazole (R04591, EC 6.3.2.6). Catalysed by phosphoribosylaminoimidazole-succinocarboxamide synthase: purC (BLASA_4652).
9) 1-(5'-Phosphoribosyl)-5-amino-4-(N-succinocarboxamide)-imidazole <=> 1-(5'-Phosphoribosyl)-5-amino-4-imidazolecarboxamide. 1-(5'-Phosphoribosyl)-5-amino-4-(N-succinocarboxamide)-imidazole <=> Fumarate + 1-(5'-Phosphoribosyl)-5-amino-4-imidazolecarboxamide (R04559, EC 4.3.2.2). Catalysed by adenylosuccinate lyase: purB (BLASA_4653).
10) 1-(5'-Phosphoribosyl)-5-amino-4-imidazolecarboxamide <=> 1-(5'-Phosphoribosyl)-5-formamido-4-imidazolecarboxamide. 10-Formyltetrahydrofolate + 1-(5'-Phosphoribosyl)-5-amino-4-imidazolecarboxamide <=> Tetrahydrofolate + 1-(5'-Phosphoribosyl)-5-formamido-4-imidazolecarboxamide (R04560, EC 2.1.2.3). Catalysed by phosphoribosylaminoimidazolecarboxamide formyltransferase / IMP cyclohydrolase: purH (BLASA_4214).
11) 1-(5'-Phosphoribosyl)-5-formamido-4-imidazolecarboxamide <=> IMP. IMP + H2O <=> 1-(5'-Phosphoribosyl)-5-formamido-4-imidazolecarboxamide (R01127, EC 3.5.4.10). Catalysed by phosphoribosylaminoimidazolecarboxamide formyltransferase / IMP cyclohydrolase: purH.

Glycolysis (Embden-Meyerhof pathway), glucose => pyruvate (module M00001, complete in this genome):
1) alpha-D-Glucose <=> alpha-D-Glucose 6-phosphate. ATP + alpha-D-Glucose <=> ADP + alpha-D-Glucose 6-phosphate (R01786, EC 2.7.1.2). Catalysed by glucokinase: glcK (BLASA_2127). Alternatively: Polyphosphate + alpha-D-Glucose <=> Polyphosphate + alpha-D-Glucose 6-phosphate (R02189, EC 2.7.1.63). Catalysed by polyphosphate glucokinase: ppgK (BLASA_3300).
2) alpha-D-Glucose 6-phosphate <=> D-Fructose 6-phosphate. Reaction R13199 (pgi), as in step 9 of module M00004.
3) D-Fructose 6-phosphate <=> D-Fructose 1,6-bisphosphate. ATP + D-Fructose 6-phosphate <=> ADP + D-Fructose 1,6-bisphosphate (R00756, EC 2.7.1.11). Catalysed by ATP-dependent phosphofructokinase / diphosphate-dependent phosphofructokinase: pfkA (BLASA_2141), pfkA2 (BLASA_2827).
4) D-Fructose 1,6-bisphosphate <=> Glycerone phosphate + D-Glyceraldehyde 3-phosphate (R01068, EC 4.1.2.13). Catalysed by fructose-bisphosphate aldolase, class II: fbaA (BLASA_3150), fba (BLASA_4663).
5) Glycerone phosphate <=> D-Glyceraldehyde 3-phosphate. D-Glyceraldehyde 3-phosphate <=> Glycerone phosphate (R01015, EC 5.3.1.1). Catalysed by triosephosphate isomerase (TIM): tpiA (BLASA_3236).
6) D-Glyceraldehyde 3-phosphate <=> 3-Phospho-D-glyceroyl phosphate. D-Glyceraldehyde 3-phosphate + Orthophosphate + NAD+ <=> 3-Phospho-D-glyceroyl phosphate + NADH + H+ (R01061, EC 1.2.1.12). Catalysed by glyceraldehyde 3-phosphate dehydrogenase (phosphorylating): gapA (BLASA_3238).
7) 3-Phospho-D-glyceroyl phosphate <=> 3-Phospho-D-glycerate. ATP + 3-Phospho-D-glycerate <=> ADP + 3-Phospho-D-glyceroyl phosphate (R01512, EC 2.7.2.3). Catalysed by phosphoglycerate kinase: pgk (BLASA_3237).
8) 3-Phospho-D-glycerate <=> 2-Phospho-D-glycerate. 2-Phospho-D-glycerate <=> 3-Phospho-D-glycerate (R01518, EC 5.4.2.11). Catalysed by 2,3-bisphosphoglycerate-dependent phosphoglycerate mutase: gpmA (BLASA_4502).
9) 2-Phospho-D-glycerate <=> Phosphoenolpyruvate. 2-Phospho-D-glycerate <=> Phosphoenolpyruvate + H2O (R00658, EC 4.2.1.11). Catalysed by enolase 1/2/3: eno (BLASA_0785).
10) Phosphoenolpyruvate <=> Pyruvate. ATP + Pyruvate <=> ADP + Phosphoenolpyruvate (R00200, EC 2.7.1.40). Catalysed by pyruvate kinase: pyk (BLASA_2285).

Histidine biosynthesis, PRPP => histidine (module M00026, complete in this genome):
1) 5-Phospho-alpha-D-ribose 1-diphosphate <=> 1-(5-Phospho-D-ribosyl)-ATP. 1-(5-Phospho-D-ribosyl)-ATP + Diphosphate <=> ATP + 5-Phospho-alpha-D-ribose 1-diphosphate (R01071, EC 2.4.2.17). Catalysed by ATP phosphoribosyltransferase: hisG (BLASA_2383).
2) 1-(5-Phospho-D-ribosyl)-ATP <=> Phosphoribosyl-AMP. 1-(5-Phospho-D-ribosyl)-ATP + H2O <=> Phosphoribosyl-AMP + Diphosphate (R04035, EC 3.6.1.31). Catalysed by phosphoribosyl-ATP pyrophosphohydrolase: hisE (BLASA_2382).
3) Phosphoribosyl-AMP <=> 5-(5-Phospho-D-ribosylaminoformimino)-1-(5-phosphoribosyl)-imidazole-4-carboxamide. Phosphoribosyl-AMP + H2O <=> 5-(5-Phospho-D-ribosylaminoformimino)-1-(5-phosphoribosyl)-imidazole-4-carboxamide (R04037, EC 3.5.4.19). Catalysed by phosphoribosyl-AMP cyclohydrolase: hisI (BLASA_2274).
4) 5-(5-Phospho-D-ribosylaminoformimino)-1-(5-phosphoribosyl)-imidazole-4-carboxamide <=> N-(5'-Phospho-D-1'-ribulosylformimino)-5-amino-1-(5''-phospho-D-ribosyl)-4-imidazolecarboxamide (R04640, EC 5.3.1.16). Catalysed by phosphoribosyl isomerase A: priA (BLASA_2265).
5) N-(5'-Phospho-D-1'-ribulosylformimino)-5-amino-1-(5''-phospho-D-ribosyl)-4-imidazolecarboxamide <=> D-erythro-1-(Imidazol-4-yl)glycerol 3-phosphate. N-(5'-Phospho-D-1'-ribulosylformimino)-5-amino-1-(5''-phospho-D-ribosyl)-4-imidazolecarboxamide + L-Glutamine <=> D-erythro-1-(Imidazol-4-yl)glycerol 3-phosphate + 1-(5'-Phosphoribosyl)-5-amino-4-imidazolecarboxamide + L-Glutamate (R04558, EC 4.3.2.10). Catalysed by imidazole glycerol-phosphate synthase subunit HisF: hisF (BLASA_2267); imidazole glycerol-phosphate synthase subunit HisH: hisH (BLASA_2261).
6) D-erythro-1-(Imidazol-4-yl)glycerol 3-phosphate <=> 3-(Imidazol-4-yl)-2-oxopropyl phosphate. D-erythro-1-(Imidazol-4-yl)glycerol 3-phosphate <=> 3-(Imidazol-4-yl)-2-oxopropyl phosphate + H2O (R03457, EC 4.2.1.19). Catalysed by imidazoleglycerol-phosphate dehydratase: hisB (BLASA_2259).
7) 3-(Imidazol-4-yl)-2-oxopropyl phosphate <=> L-Histidinol phosphate. L-Histidinol phosphate + 2-Oxoglutarate <=> 3-(Imidazol-4-yl)-2-oxopropyl phosphate + L-Glutamate (R03243, EC 2.6.1.9). Catalysed by histidinol-phosphate aminotransferase: cobD2 (BLASA_1248), hisC (BLASA_2258), hisC2 (BLASA_4204).
8) L-Histidinol phosphate <=> L-Histidinol. L-Histidinol phosphate + H2O <=> L-Histidinol + Orthophosphate (R03013, EC 3.1.3.15). Catalysed by histidinol-phosphatase (PHP family): BLASA_0156; histidinol-phosphatase: BLASA_4020.
9) L-Histidinol <=> L-Histidinal. L-Histidinol + NAD+ <=> L-Histidinal + NADH + H+ (R03012, EC 1.1.1.23). Catalysed by histidinol dehydrogenase: hisD (BLASA_2257).
10) L-Histidinal <=> L-Histidine. L-Histidinal + H2O + NAD+ <=> L-Histidine + NADH + H+ (R01163, EC 1.1.1.23). Catalysed by histidinol dehydrogenase: hisD.

Lysine biosynthesis, succinyl-DAP pathway, aspartate => lysine (module M00016, complete in this genome):
1) L-Aspartate <=> 4-Phospho-L-aspartate. ATP + L-Aspartate <=> ADP + 4-Phospho-L-aspartate (R00480, EC 2.7.2.4). Catalysed by aspartate kinase: ask (BLASA_0504).
2) 4-Phospho-L-aspartate <=> L-Aspartate 4-semialdehyde. L-Aspartate 4-semialdehyde + Orthophosphate + NADP+ <=> 4-Phospho-L-aspartate + NADPH + H+ (R02291, EC 1.2.1.11). Catalysed by aspartate-semialdehyde dehydrogenase: asd (BLASA_0505).
3) L-Aspartate 4-semialdehyde <=> (2S,4S)-4-Hydroxy-2,3,4,5-tetrahydrodipicolinate. L-Aspartate 4-semialdehyde + Pyruvate <=> (2S,4S)-4-Hydroxy-2,3,4,5-tetrahydrodipicolinate + H2O (R10147, EC 4.3.3.7). Catalysed by 4-hydroxy-tetrahydrodipicolinate synthase: BLASA_3574, dapA (BLASA_3702).
4) (2S,4S)-4-Hydroxy-2,3,4,5-tetrahydrodipicolinate <=> 2,3,4,5-Tetrahydrodipicolinate. 2,3,4,5-Tetrahydrodipicolinate + NAD+ + H2O <=> (2S,4S)-4-Hydroxy-2,3,4,5-tetrahydrodipicolinate + NADH + H+ (R04198, EC 1.17.1.8). Catalysed by 4-hydroxy-tetrahydrodipicolinate reductase: dapB (BLASA_3728). Alternatively: 2,3,4,5-Tetrahydrodipicolinate + NADP+ + H2O <=> (2S,4S)-4-Hydroxy-2,3,4,5-tetrahydrodipicolinate + NADPH + H+ (R04199, EC 1.17.1.8). Catalysed by 4-hydroxy-tetrahydrodipicolinate reductase: dapB.
5) 2,3,4,5-Tetrahydrodipicolinate <=> N-Succinyl-2-L-amino-6-oxoheptanedioate. Succinyl-CoA + 2,3,4,5-Tetrahydrodipicolinate + H2O <=> CoA + N-Succinyl-2-L-amino-6-oxoheptanedioate (R04365, EC 2.3.1.117). Catalysed by 2,3,4,5-tetrahydropyridine-2,6-dicarboxylate N-succinyltransferase: BLASA_0949.
6) N-Succinyl-2-L-amino-6-oxoheptanedioate <=> N-Succinyl-LL-2,6-diaminoheptanedioate. N-Succinyl-LL-2,6-diaminoheptanedioate + 2-Oxoglutarate <=> N-Succinyl-2-L-amino-6-oxoheptanedioate + L-Glutamate (R04475, EC 2.6.1.17). Catalysed by acetylornithine/N-succinyldiaminopimelate aminotransferase: argD (BLASA_2446); N-succinyldiaminopimelate aminotransferase: BLASA_0060.
7) N-Succinyl-LL-2,6-diaminoheptanedioate <=> LL-2,6-Diaminoheptanedioate. N-Succinyl-LL-2,6-diaminoheptanedioate + H2O <=> Succinate + LL-2,6-Diaminoheptanedioate (R02734, EC 3.5.1.18). Catalysed by succinyl-diaminopimelate desuccinylase: dapE (BLASA_0950), argE2 (BLASA_5006).
8) LL-2,6-Diaminoheptanedioate <=> meso-2,6-Diaminoheptanedioate (R02735, EC 5.1.1.7). Catalysed by diaminopimelate epimerase: dapF (BLASA_3672).
9) meso-2,6-Diaminoheptanedioate <=> L-Lysine. meso-2,6-Diaminoheptanedioate <=> L-Lysine + CO2 (R00451, EC 4.1.1.20). Catalysed by diaminopimelate decarboxylase: lysA (BLASA_3937).

Methionine biosynthesis, aspartate => homoserine => methionine (module M00017, complete in this genome):
1) L-Aspartate <=> 4-Phospho-L-aspartate. Reaction R00480 (ask), as in step 1 of module M00016.
2) 4-Phospho-L-aspartate <=> L-Aspartate 4-semialdehyde. Reaction R02291 (asd), as in step 2 of module M00016.
